Cardiolipin Biosynthesis CL(i-13:0/a-17:0/i-17:0/i-12:0) (SMP0056114, PW057032)

Organism: Homo sapiens
Category: Disease

Reactions and transport:
1. NADH + Dihydroxyacetone phosphate + Hydrogen Ion => NAD + Glycerol 3-phosphate; catalyst: Glycerol-3-phosphate dehydrogenase [NAD(+)], cytoplasmic (GPD1)
2. Isotridecanoyl-CoA + Glycerol 3-phosphate => Coenzyme A + LPA(i-13:0/0:0); catalyst: Glycerol-3-phosphate acyltransferase 1, mitochondrial (GPAM)
3. Anteisoheptadecanoyl-CoA + LPA(i-13:0/0:0) => Coenzyme A + PA(i-13:0/a-17:0); catalyst: 1-acyl-sn-glycerol-3-phosphate acyltransferase epsilon (AGPAT5)
4. Cytidine triphosphate + PA(i-13:0/a-17:0) => CDP-DG(i-13:0/a-17:0) + Pyrophosphate; catalyst: Phosphatidate cytidylyltransferase 2 (CDS2); EC 2.7.7.41
5. CDP-DG(i-13:0/a-17:0) + Glycerol 3-phosphate => Cytidine monophosphate + PGP(i-13:0/a-17:0); catalyst: CDP-diacylglycerol--glycerol-3-phosphate 3-phosphatidyltransferase, mitochondrial (PGS1); EC 2.7.8.5
6. Water + PGP(i-13:0/a-17:0) => PG(i-13:0/a-17:0) + Phosphate; catalyst: Phosphatidylglycerophosphatase and protein-tyrosine phosphatase 1 (PTPMT1)
7. PG(i-13:0/a-17:0) + CDP-DG(i-17:0/i-12:0) => Cytidine monophosphate + CL(i-13:0/a-17:0/i-17:0/i-12:0); catalyst: Cardiolipin synthase (CRLS1)

Linked pathways:
Glycolysis via Dihydroxyacetone phosphate

Proteins:
Phosphatidate cytidylyltransferase 2 (CDS2, O95674); Cardiolipin synthase (CRLS1, Q9UJA2); CDP-diacylglycerol--glycerol-3-phosphate 3-phosphatidyltransferase, mitochondrial (PGS1, Q32NB8); Glycerol-3-phosphate acyltransferase 1, mitochondrial (GPAM, Q9HCL2); Glycerol-3-phosphate dehydrogenase [NAD(+)], cytoplasmic (GPD1, P21695); Phosphatidylglycerophosphatase and protein-tyrosine phosphatase 1 (PTPMT1, Q8WUK0); 1-acyl-sn-glycerol-3-phosphate acyltransferase epsilon (AGPAT5, Q9NUQ2)

Metabolites:
Anteisoheptadecanoyl-CoA; CDP-DG(i-13:0/a-17:0); CDP-DG(i-17:0/i-12:0); CL(i-13:0/a-17:0/i-17:0/i-12:0); Coenzyme A; Cytidine monophosphate; Cytidine triphosphate; Dihydroxyacetone phosphate; Glycerol 3-phosphate; Hydrogen Ion; Isotridecanoyl-CoA; LPA(i-13:0/0:0); NAD; NADH; PA(i-13:0/a-17:0); PG(i-13:0/a-17:0); PGP(i-13:0/a-17:0); Phosphate; Pyrophosphate; Water

Summary:
Cardiolipin (CL) is an important component of the inner mitochondrial membrane where it constitutes about 20% of the total lipid composition. It is essential for the optimal function of numerous enzymes that are involved in mitochondrial energy metabolism. (Wikipedia) Cardiolipin biosynthesis occurs mainly in the mitochondria, but there also exists an alternative synthesis route for CDP-diacylglycerol that takes place in the endoplasmic reticulum. This second route may supplement this pathway. All membrane-localized enzymes are coloured dark green in the image. First, dihydroxyacetone phosphate (or glycerone phosphate) from glycolysis is used by the cytosolic enzyme glycerol-3-phosphate dehydrogenase [NAD(+)] to synthesize sn-glycerol 3-phosphate. Second, the mitochondrial outer membrane enzyme glycerol-3-phosphate acyltransferase esterifies an acyl-group to the sn-1 position of sn-glycerol 3-phosphate to form 1-acyl-sn-glycerol 3-phosphate (lysophosphatidic acid or LPA). Third, the enzyme 1-acyl-sn-glycerol-3-phosphate acyltransferase converts LPA into phosphatidic acid (PA or 1,2-diacyl-sn-glycerol 3-phosphate) by esterifying an acyl-group to the sn-2 position of the glycerol backbone. PA is then transferred to the inner mitochondrial membrane to continue cardiolipin synthesis. Fourth, magnesium-dependent phosphatidate cytidylyltransferase catalyzes the conversion of PA into CDP-diacylglycerol. Fifth, CDP-diacylglycerol--glycerol-3-phosphate 3-phosphatidyltransferase synthesizes phosphatidylglycerophosphate (PGP). Sixth, phosphatidylglycerophosphatase and protein-tyrosine phosphatase dephosphorylates PGP to form phosphatidylglycerol (PG). Last, cardiolipin synthase catalyzes the synthesis of cardiolipin by transferring a phosphatidyl group from a second CDP-diacylglycerol to PG. It requires a divalent metal cation cofactor. Newly synthesized cardiolipins undergo remodeling, a process carried out by the enzyme tafazzin. A mutated tafazzin gene disrupts this post-synthetic remodeling and causes Barth syndrome (BTHS), an X-linked human disease (PMID: 16973164). BTHS patients seem to lack acyl specificity and consequently, many potential cardiolipin species can exist (PMID: 16226238).

References:
PMID 16678169, PMID 21173190, PMID 22409430, PMID 18238778, PMID 16460752, PMID 24549054, PMID 7772607, PMID 14702039, PMID 17974005